Glycerolipid metabolism - Pseudomonas sp. VLB120
KEGG pathway psv00561
Organism: Pseudomonas sp. VLB120 (Prokaryotes > Bacteria > other Gammaproteobacteria > Pseudomonas)
The steps and any description are KEGG's general ones. This genome's genes are matched to them by orthology.
Only part of this genome's gene assignments is listed here.
Class: Metabolism > Lipid metabolism

[Acylglycerol degradation (module M00098, partly present)]
Step 1: Triacylglycerol => 1,2-Diacyl-sn-glycerol. Triacylglycerol + H2O <=> 1,2-Diacyl-sn-glycerol + Fatty acid (R02250, EC 3.1.1.3). Catalysed by triacylglycerol lipase: PVLB_02945.
Step 2: 1,2-Diacyl-sn-glycerol => 1-Acylglycerol. 1,2-Diacyl-sn-glycerol + H2O <=> 1-Acylglycerol + Fatty acid (R02687, EC 3.1.1.3). Catalysed by triacylglycerol lipase: PVLB_02945.
Step 3: 1-Acylglycerol => Glycerol. Reaction R01351.

[Further reactions]
sn-Glycerol 3-phosphate => 1-Acyl-sn-glycerol 3-phosphate. sn-Glycerol 3-phosphate + Acyl-CoA <=> 1-Acyl-sn-glycerol 3-phosphate + CoA (R00851, EC 2.3.1.15). Catalysed by glycerol-3-phosphate O-acyltransferase: PVLB_19560.
1-Acyl-sn-glycerol 3-phosphate => Phosphatidate. Phosphatidate + CoA <=> 1-Acyl-sn-glycerol 3-phosphate + Acyl-CoA (R02241, EC 2.3.1.51). Catalysed by 1-acyl-sn-glycerol-3-phosphate acyltransferase: PVLB_00390, PVLB_06860.
Glycerol => sn-Glycerol 3-phosphate. ATP + Glycerol <=> ADP + sn-Glycerol 3-phosphate (R00847, EC 2.7.1.30). Catalysed by glycerol kinase: glpK (PVLB_05370).
Acyl phosphate + sn-Glycerol 3-phosphate => 1-Acyl-sn-glycerol 3-phosphate. Acyl phosphate + sn-Glycerol 3-phosphate <=> 1-Acyl-sn-glycerol 3-phosphate + Orthophosphate (R12241, EC 2.3.1.275). Catalysed by acyl phosphate:glycerol-3-phosphate acyltransferase: PVLB_23250.
1,2-Diacyl-sn-glycerol => Phosphatidate. ATP + 1,2-Diacyl-sn-glycerol <=> ADP + Phosphatidate (R02240, EC 2.7.1.107). Catalysed by diacylglycerol kinase (ATP): PVLB_19275.
D-Glycerate => 2-Phospho-D-glycerate. D-Glycerate + ATP <=> 2-Phospho-D-glycerate + ADP (R08572, EC 2.7.1.165). Catalysed by glycerate 2-kinase: PVLB_12300; glycerate 2-kinase: PVLB_16840.
Glycerol <=> D-Glyceraldehyde. Glycerol + NADP+ <=> D-Glyceraldehyde + NADPH + H+ (R01041, EC 1.1.1.2). Catalysed by alcohol dehydrogenase (NADP+): PVLB_15055.
Acyl-[acyl-carrier protein] => Acyl phosphate. Acyl-[acyl-carrier protein] + Orthophosphate <=> Acyl phosphate + Acyl-carrier protein (R12240, EC 2.3.1.274). Catalysed by phosphate acyltransferase: PVLB_07165.
